# Biosynthesis of secondary metabolites - Paucimonas lemoignei (part 1 of 3)
KEGG pathway plg01110
Organism: Paucimonas lemoignei (Prokaryotes > Bacteria > Betaproteobacteria > Paucimonas)
Genes are placed on KEGG's reference pathway by orthology. The organism may not use every step.
Class: Pathway map

## Valine/isoleucine biosynthesis, pyruvate => valine / 2-oxobutanoate => isoleucine (module M00019, complete in this genome)
1) Pyruvate <=> (S)-2-Acetolactate. (S)-2-Acetolactate + CO2 <=> 2 Pyruvate (R00226, EC 2.2.1.6). Catalysed by acetolactate synthase I/II/III large subunit: ilvI (NCTC10937_04477); acetolactate synthase I/III small subunit: ilvH (NCTC10937_04476).
2) (S)-2-Acetolactate <=> 3-Hydroxy-3-methyl-2-oxobutanoic acid (R05071, EC 1.1.1.86). Catalysed by ketol-acid reductoisomerase: ilvC (NCTC10937_04475).
3) 3-Hydroxy-3-methyl-2-oxobutanoic acid <=> (R)-2,3-Dihydroxy-3-methylbutanoate. (R)-2,3-Dihydroxy-3-methylbutanoate + NADP+ <=> 3-Hydroxy-3-methyl-2-oxobutanoic acid + NADPH + H+ (R04440, EC 1.1.1.86). Catalysed by ketol-acid reductoisomerase: ilvC.
Alternative to steps 2-3: (S)-2-Acetolactate => (R)-2,3-Dihydroxy-3-methylbutanoate. (R)-2,3-Dihydroxy-3-methylbutanoate + NADP+ <=> (S)-2-Acetolactate + NADPH + H+ (R04439, EC 1.1.1.86). Catalysed by ketol-acid reductoisomerase: ilvC.
4) (R)-2,3-Dihydroxy-3-methylbutanoate <=> 3-Methyl-2-oxobutanoic acid. (R)-2,3-Dihydroxy-3-methylbutanoate <=> 3-Methyl-2-oxobutanoic acid + H2O (R04441, EC 4.2.1.9). Catalysed by dihydroxy-acid dehydratase: ilvD_4 (NCTC10937_04978).
5) 3-Methyl-2-oxobutanoic acid <=> L-Valine. L-Valine + 2-Oxoglutarate <=> 3-Methyl-2-oxobutanoic acid + L-Glutamate (R01214, EC 2.6.1.42). Catalysed by branched-chain amino acid aminotransferase: ilvE (NCTC10937_01335).
6) New starting compound: 2-Oxobutanoate <=> (S)-2-Aceto-2-hydroxybutanoate. Pyruvate + 2-Oxobutanoate <=> (S)-2-Aceto-2-hydroxybutanoate + CO2 (R08648, EC 2.2.1.6). Catalysed by acetolactate synthase I/II/III large subunit: ilvI; acetolactate synthase I/III small subunit: ilvH.
7) (S)-2-Aceto-2-hydroxybutanoate <=> (R)-3-Hydroxy-3-methyl-2-oxopentanoate (R05069, EC 1.1.1.86). Catalysed by ketol-acid reductoisomerase: ilvC.
8) (R)-3-Hydroxy-3-methyl-2-oxopentanoate <=> (R)-2,3-Dihydroxy-3-methylpentanoate. (R)-2,3-Dihydroxy-3-methylpentanoate + NADP+ <=> (R)-3-Hydroxy-3-methyl-2-oxopentanoate + NADPH + H+ (R05068, EC 1.1.1.86). Catalysed by ketol-acid reductoisomerase: ilvC.
9) (R)-2,3-Dihydroxy-3-methylpentanoate <=> (S)-3-Methyl-2-oxopentanoic acid. (R)-2,3-Dihydroxy-3-methylpentanoate <=> (S)-3-Methyl-2-oxopentanoic acid + H2O (R05070, EC 4.2.1.9). Catalysed by dihydroxy-acid dehydratase: ilvD_4.
10) (S)-3-Methyl-2-oxopentanoic acid <=> L-Isoleucine. L-Isoleucine + 2-Oxoglutarate <=> (S)-3-Methyl-2-oxopentanoic acid + L-Glutamate (R02199, EC 2.6.1.42). Catalysed by branched-chain amino acid aminotransferase: ilvE.

## Heme biosynthesis, plants and bacteria, glutamate => heme (module M00121, complete in this genome)
1) L-Glutamate <=> L-Glutamyl-tRNA(Glu). tRNA(Glu) + L-Glutamate + ATP <=> L-Glutamyl-tRNA(Glu) + Diphosphate + AMP (R05578, EC 6.1.1.17). Catalysed by glutamyl-tRNA synthetase: gltX (NCTC10937_03330).
2) L-Glutamyl-tRNA(Glu) <=> (S)-4-Amino-5-oxopentanoate. L-Glutamyl-tRNA(Glu) + NADPH + H+ <=> (S)-4-Amino-5-oxopentanoate + tRNA(Glu) + NADP+ (R04109, EC 1.2.1.70). Catalysed by glutamyl-tRNA reductase: hemA (NCTC10937_04396).
3) (S)-4-Amino-5-oxopentanoate <=> 5-Aminolevulinate. 5-Aminolevulinate <=> (S)-4-Amino-5-oxopentanoate (R02272, EC 5.4.3.8). Catalysed by glutamate-1-semialdehyde 2,1-aminomutase: hemL_1 (NCTC10937_01744), hemL_2 (NCTC10937_04764).
4) 5-Aminolevulinate <=> Porphobilinogen. 2 5-Aminolevulinate <=> Porphobilinogen + 2 H2O (R00036, EC 4.2.1.24). Catalysed by porphobilinogen synthase: hemB (NCTC10937_05116).
5) Porphobilinogen <=> Hydroxymethylbilane. 4 Porphobilinogen + H2O <=> Hydroxymethylbilane + 4 Ammonia (R00084, EC 2.5.1.61). Catalysed by hydroxymethylbilane synthase: hemC (NCTC10937_00114).
6) Hydroxymethylbilane <=> Uroporphyrinogen III. Hydroxymethylbilane <=> Uroporphyrinogen III + H2O (R03165, EC 4.2.1.75). Catalysed by uroporphyrinogen-III synthase: hemD (NCTC10937_00115).
7) Uroporphyrinogen III <=> Coproporphyrinogen III. Uroporphyrinogen III <=> Coproporphyrinogen III + 4 CO2 (R03197, EC 4.1.1.37). Catalysed by uroporphyrinogen decarboxylase: hemE (NCTC10937_00615).
8) Coproporphyrinogen III <=> Protoporphyrinogen IX. Coproporphyrinogen III + Oxygen <=> Protoporphyrinogen IX + 2 CO2 + 2 H2O (R03220, EC 1.3.3.3). Catalysed by coproporphyrinogen III oxidase: hemF (NCTC10937_00019). Alternatively: Coproporphyrinogen III + 2 S-Adenosyl-L-methionine <=> Protoporphyrinogen IX + 2 CO2 + 2 L-Methionine + 2 5'-Deoxyadenosine (R06895, EC 1.3.98.3). Catalysed by oxygen-independent coproporphyrinogen III oxidase: hemN_2 (NCTC10937_03727).
9) Protoporphyrinogen IX => Protoporphyrin. Protoporphyrinogen IX + 3 Acceptor <=> Protoporphyrin + 3 Reduced acceptor (R12605, EC 1.3.99.-). Catalysed by protoporphyrinogen IX oxidase: NCTC10937_04901.
10) Protoporphyrin <=> Heme. Protoporphyrin + Fe2+ <=> Heme + 2 H+ (R00310, EC 4.98.1.1). Catalysed by protoporphyrin/coproporphyrin ferrochelatase: hemH (NCTC10937_04377).

## Riboflavin biosynthesis, plants and bacteria, GTP => riboflavin/FMN/FAD (module M00125, complete in this genome)
1) GTP <=> 2,5-Diamino-6-(5-phospho-D-ribosylamino)pyrimidin-4(3H)-one. GTP + 4 H2O <=> Formate + 2,5-Diamino-6-(5-phospho-D-ribosylamino)pyrimidin-4(3H)-one + 2 Orthophosphate (R00425, EC 3.5.4.25). Catalysed by GTP cyclohydrolase II: ribA (NCTC10937_04815); 3,4-dihydroxy 2-butanone 4-phosphate synthase / GTP cyclohydrolase II: ribBA_1 (NCTC10937_03412), ribBA_2 (NCTC10937_04820).
2) 2,5-Diamino-6-(5-phospho-D-ribosylamino)pyrimidin-4(3H)-one <=> 5-Amino-6-(5'-phosphoribosylamino)uracil. 2,5-Diamino-6-(5-phospho-D-ribosylamino)pyrimidin-4(3H)-one + H2O <=> 5-Amino-6-(5'-phosphoribosylamino)uracil + Ammonia (R03459, EC 3.5.4.26). Catalysed by diaminohydroxyphosphoribosylaminopyrimidine deaminase / 5-amino-6-(5-phosphoribosylamino)uracil reductase: ribD (NCTC10937_04822).
3) 5-Amino-6-(5'-phosphoribosylamino)uracil <=> 5-Amino-6-(5'-phospho-D-ribitylamino)uracil. 5-Amino-6-(5'-phospho-D-ribitylamino)uracil + NADP+ <=> 5-Amino-6-(5'-phosphoribosylamino)uracil + NADPH + H+ (R03458, EC 1.1.1.193). Catalysed by diaminohydroxyphosphoribosylaminopyrimidine deaminase / 5-amino-6-(5-phosphoribosylamino)uracil reductase: ribD.
4) 5-Amino-6-(5'-phospho-D-ribitylamino)uracil <=> 5-Amino-6-(1-D-ribitylamino)uracil. 5-Amino-6-(5'-phospho-D-ribitylamino)uracil + H2O <=> 5-Amino-6-(1-D-ribitylamino)uracil + Orthophosphate (R07280, EC 3.1.3.104). Catalysed by FMN hydrolase / 5-amino-6-(5-phospho-D-ribitylamino)uracil phosphatase: ppaX_1 (NCTC10937_00133).
5) New starting compound: D-Ribulose 5-phosphate <=> L-3,4-Dihydroxybutan-2-one 4-phosphate. D-Ribulose 5-phosphate <=> L-3,4-Dihydroxybutan-2-one 4-phosphate + Formate (R07281, EC 4.1.99.12). Catalysed by 3,4-dihydroxy 2-butanone 4-phosphate synthase / GTP cyclohydrolase II: ribBA_1, ribBA_2.
6) 5-Amino-6-(1-D-ribitylamino)uracil + L-3,4-Dihydroxybutan-2-one 4-phosphate <=> 6,7-Dimethyl-8-(D-ribityl)lumazine. 5-Amino-6-(1-D-ribitylamino)uracil + L-3,4-Dihydroxybutan-2-one 4-phosphate <=> 6,7-Dimethyl-8-(D-ribityl)lumazine + 2 H2O + Orthophosphate (R04457, EC 2.5.1.78). Catalysed by 6,7-dimethyl-8-ribityllumazine synthase: ribH_1 (NCTC10937_03865), ribH_2 (NCTC10937_04819).
7) 6,7-Dimethyl-8-(D-ribityl)lumazine <=> Riboflavin. 2 6,7-Dimethyl-8-(D-ribityl)lumazine <=> Riboflavin + 5-Amino-6-(1-D-ribitylamino)uracil (R00066, EC 2.5.1.9). Catalysed by riboflavin synthase: ribE (NCTC10937_04821).
8) Riboflavin <=> FMN. ATP + Riboflavin <=> ADP + FMN (R00549, EC 2.7.1.26). Catalysed by riboflavin kinase / FMN adenylyltransferase: ribF (NCTC10937_00942).
9) FMN <=> FAD. ATP + FMN <=> Diphosphate + FAD (R00161, EC 2.7.7.2). Catalysed by riboflavin kinase / FMN adenylyltransferase: ribF.

## Histidine biosynthesis, PRPP => histidine (module M00026, complete in this genome)
1) 5-Phospho-alpha-D-ribose 1-diphosphate <=> 1-(5-Phospho-D-ribosyl)-ATP. 1-(5-Phospho-D-ribosyl)-ATP + Diphosphate <=> ATP + 5-Phospho-alpha-D-ribose 1-diphosphate (R01071, EC 2.4.2.17). Catalysed by ATP phosphoribosyltransferase: hisG (NCTC10937_01037); ATP phosphoribosyltransferase regulatory subunit: hisZ (NCTC10937_00759).
2) 1-(5-Phospho-D-ribosyl)-ATP <=> Phosphoribosyl-AMP. 1-(5-Phospho-D-ribosyl)-ATP + H2O <=> Phosphoribosyl-AMP + Diphosphate (R04035, EC 3.6.1.31). Catalysed by phosphoribosyl-ATP pyrophosphohydrolase: hisE (NCTC10937_00578).
3) Phosphoribosyl-AMP <=> 5-(5-Phospho-D-ribosylaminoformimino)-1-(5-phosphoribosyl)-imidazole-4-carboxamide. Phosphoribosyl-AMP + H2O <=> 5-(5-Phospho-D-ribosylaminoformimino)-1-(5-phosphoribosyl)-imidazole-4-carboxamide (R04037, EC 3.5.4.19). Catalysed by phosphoribosyl-AMP cyclohydrolase: hisI (NCTC10937_00579).
4) 5-(5-Phospho-D-ribosylaminoformimino)-1-(5-phosphoribosyl)-imidazole-4-carboxamide <=> N-(5'-Phospho-D-1'-ribulosylformimino)-5-amino-1-(5''-phospho-D-ribosyl)-4-imidazolecarboxamide (R04640, EC 5.3.1.16). Catalysed by phosphoribosylformimino-5-aminoimidazole carboxamide ribotide isomerase: hisA (NCTC10937_00424).
5) N-(5'-Phospho-D-1'-ribulosylformimino)-5-amino-1-(5''-phospho-D-ribosyl)-4-imidazolecarboxamide <=> D-erythro-1-(Imidazol-4-yl)glycerol 3-phosphate. N-(5'-Phospho-D-1'-ribulosylformimino)-5-amino-1-(5''-phospho-D-ribosyl)-4-imidazolecarboxamide + L-Glutamine <=> D-erythro-1-(Imidazol-4-yl)glycerol 3-phosphate + 1-(5'-Phosphoribosyl)-5-amino-4-imidazolecarboxamide + L-Glutamate (R04558, EC 4.3.2.10). Catalysed by imidazole glycerol-phosphate synthase subunit HisF: hisF (NCTC10937_00425); imidazole glycerol-phosphate synthase subunit HisH: hisH (NCTC10937_00422).
6) D-erythro-1-(Imidazol-4-yl)glycerol 3-phosphate <=> 3-(Imidazol-4-yl)-2-oxopropyl phosphate. D-erythro-1-(Imidazol-4-yl)glycerol 3-phosphate <=> 3-(Imidazol-4-yl)-2-oxopropyl phosphate + H2O (R03457, EC 4.2.1.19). Catalysed by imidazoleglycerol-phosphate dehydratase: hisB (NCTC10937_00421).
7) 3-(Imidazol-4-yl)-2-oxopropyl phosphate <=> L-Histidinol phosphate. L-Histidinol phosphate + 2-Oxoglutarate <=> 3-(Imidazol-4-yl)-2-oxopropyl phosphate + L-Glutamate (R03243, EC 2.6.1.9). Catalysed by histidinol-phosphate aminotransferase: hisC (NCTC10937_01039), hisC2 (NCTC10937_03984).
8) L-Histidinol phosphate <=> L-Histidinol. Reaction R03013. No gene is listed for this step.
9) L-Histidinol <=> L-Histidinal. L-Histidinol + NAD+ <=> L-Histidinal + NADH + H+ (R03012, EC 1.1.1.23). Catalysed by histidinol dehydrogenase: hisD (NCTC10937_01038).
10) L-Histidinal <=> L-Histidine. L-Histidinal + H2O + NAD+ <=> L-Histidine + NADH + H+ (R01163, EC 1.1.1.23). Catalysed by histidinol dehydrogenase: hisD.

## Ubiquinone biosynthesis, prokaryotes, chorismate (+ polyprenyl-PP) => ubiquinol (module M00117, complete in this genome)
1) Chorismate <=> 4-Hydroxybenzoate. 4-Hydroxybenzoate + Pyruvate <=> Chorismate (R01302, EC 4.1.3.40). Catalysed by chorismate lyase: ubiC (NCTC10937_05177).
2) 4-Hydroxybenzoate + all-trans-Polyprenyl diphosphate <=> 4-Hydroxy-3-polyprenylbenzoate. all-trans-Polyprenyl diphosphate + 4-Hydroxybenzoate <=> 4-Hydroxy-3-polyprenylbenzoate + Diphosphate (R05000, EC 2.5.1.39). Catalysed by 4-hydroxybenzoate polyprenyltransferase: ubiA (NCTC10937_05178).
3) 4-Hydroxy-3-polyprenylbenzoate <=> 2-Polyprenylphenol. 2-Polyprenylphenol + CO2 <=> 4-Hydroxy-3-polyprenylbenzoate (R04985, EC 4.1.1.98). Catalysed by 4-hydroxy-3-polyprenylbenzoate decarboxylase: ubiD (NCTC10937_05085); flavin prenyltransferase: NCTC10937_04800.
4) 2-Polyprenylphenol <=> 2-Polyprenyl-6-hydroxyphenol. 2-Polyprenylphenol + NADPH + H+ + Oxygen <=> 2-Polyprenyl-6-hydroxyphenol + NADP+ + H2O (R08768, EC 1.14.13.240). Catalysed by 2-polyprenylphenol 6-hydroxylase: ubiF (NCTC10937_05103).
5) 2-Polyprenyl-6-hydroxyphenol <=> 2-Polyprenyl-6-methoxyphenol. 2-Polyprenyl-6-hydroxyphenol + S-Adenosyl-L-methionine <=> 2-Polyprenyl-6-methoxyphenol + S-Adenosyl-L-homocysteine (R08769, EC 2.1.1.222). Catalysed by 2-polyprenyl-6-hydroxyphenyl methylase / 3-demethylubiquinone-9 3-methyltransferase: ubiG_2 (NCTC10937_03991).
6) 2-Polyprenyl-6-methoxyphenol <=> 2-Methoxy-6-all-trans-polyprenyl-1,4-benzoquinol. 2-Polyprenyl-6-methoxyphenol + Oxygen <=> 2-Methoxy-6-all-trans-polyprenyl-1,4-benzoquinol + H2O (R12658, EC 1.14.13.-). Catalysed by 2-octaprenyl-6-methoxyphenol hydroxylase: ubiH (NCTC10937_05102).
7) 2-Methoxy-6-all-trans-polyprenyl-1,4-benzoquinol <=> 5-Methoxy-2-methyl-3-(all-trans-polyprenyl)benzene-1,4-diol. S-Adenosyl-L-methionine + 2-Methoxy-6-all-trans-polyprenyl-1,4-benzoquinol <=> S-Adenosyl-L-homocysteine + 5-Methoxy-2-methyl-3-(all-trans-polyprenyl)benzene-1,4-diol (R09737, EC 2.1.1.201). Catalysed by demethylmenaquinone methyltransferase / 2-methoxy-6-polyprenyl-1,4-benzoquinol methylase: ubiE_1 (NCTC10937_00582).
8) 5-Methoxy-2-methyl-3-(all-trans-polyprenyl)benzene-1,4-diol <=> 3-Demethylubiquinol. 5-Methoxy-2-methyl-3-(all-trans-polyprenyl)benzene-1,4-diol + Reduced acceptor + Oxygen <=> 3-Demethylubiquinol + Acceptor + H2O (R12067, EC 1.14.99.60). Catalysed by 3-demethoxyubiquinol 3-hydroxylase: NCTC10937_03213, coq7 (NCTC10937_04905).
9) 3-Demethylubiquinol <=> Ubiquinol. S-Adenosyl-L-methionine + 3-Demethylubiquinol <=> S-Adenosyl-L-homocysteine + Ubiquinol (R12657, EC 2.1.1.64). Catalysed by 2-polyprenyl-6-hydroxyphenyl methylase / 3-demethylubiquinone-9 3-methyltransferase: ubiG_2.

## Siroheme biosynthesis, glutamyl-tRNA => siroheme (module M00846, complete in this genome)
1) L-Glutamyl-tRNA(Glu) <=> (S)-4-Amino-5-oxopentanoate. Reaction R04109 (hemA), as in step 2 of module M00121.
2) (S)-4-Amino-5-oxopentanoate <=> 5-Aminolevulinate. Reaction R02272 (hemL_1, hemL_2), as in step 3 of module M00121.
3) 5-Aminolevulinate <=> Porphobilinogen. Reaction R00036 (hemB), as in step 4 of module M00121.
4) Porphobilinogen <=> Hydroxymethylbilane. Reaction R00084 (hemC), as in step 5 of module M00121.
5) Hydroxymethylbilane <=> Uroporphyrinogen III. Reaction R03165 (hemD), as in step 6 of module M00121.
6) Uroporphyrinogen III <=> Precorrin 2. 2 S-Adenosyl-L-methionine + Uroporphyrinogen III <=> 2 S-Adenosyl-L-homocysteine + Precorrin 2 (R03194, EC 2.1.1.107). Catalysed by uroporphyrin-III C-methyltransferase / precorrin-2 dehydrogenase / sirohydrochlorin ferrochelatase: cysG_1 (NCTC10937_03512); uroporphyrin-III C-methyltransferase: cysG_2 (NCTC10937_04415); uroporphyrin-III C-methyltransferase: hemX (NCTC10937_00116).
7) Precorrin 2 <=> Sirohydrochlorin. Precorrin 2 + NAD+ <=> Sirohydrochlorin + NADH + H+ (R03947, EC 1.3.1.76). Catalysed by uroporphyrin-III C-methyltransferase / precorrin-2 dehydrogenase / sirohydrochlorin ferrochelatase: cysG_1.
8) Sirohydrochlorin <=> Siroheme. Siroheme + 2 H+ <=> Fe2+ + Sirohydrochlorin (R02864, EC 4.99.1.4). Catalysed by uroporphyrin-III C-methyltransferase / precorrin-2 dehydrogenase / sirohydrochlorin ferrochelatase: cysG_1.

## Shikimate pathway, phosphoenolpyruvate + erythrose-4P => chorismate (module M00022, complete in this genome)
1) Phosphoenolpyruvate + D-Erythrose 4-phosphate <=> 2-Dehydro-3-deoxy-D-arabino-heptonate 7-phosphate. Phosphoenolpyruvate + D-Erythrose 4-phosphate + H2O <=> 2-Dehydro-3-deoxy-D-arabino-heptonate 7-phosphate + Orthophosphate (R01826, EC 2.5.1.54). Catalysed by 3-deoxy-7-phosphoheptulonate synthase: aroF_1 (NCTC10937_02255), aroF_2 (NCTC10937_02769), aroH (NCTC10937_03937).
2) 2-Dehydro-3-deoxy-D-arabino-heptonate 7-phosphate <=> 3-Dehydroquinate. 2-Dehydro-3-deoxy-D-arabino-heptonate 7-phosphate <=> 3-Dehydroquinate + Orthophosphate (R03083, EC 4.2.3.4). Catalysed by 3-dehydroquinate synthase: aroB (NCTC10937_00610).
3) 3-Dehydroquinate <=> 3-Dehydroshikimate. 3-Dehydroquinate <=> 3-Dehydroshikimate + H2O (R03084, EC 4.2.1.10). Catalysed by 3-dehydroquinate dehydratase II: aroQ1 (NCTC10937_00847), aroQ (NCTC10937_03199).
4) 3-Dehydroshikimate <=> Shikimate. Shikimate + NADP+ <=> 3-Dehydroshikimate + NADPH + H+ (R02413, EC 1.1.1.25). Catalysed by shikimate dehydrogenase: aroE_1 (NCTC10937_00020).
5) Shikimate <=> Shikimate 3-phosphate. ATP + Shikimate <=> ADP + Shikimate 3-phosphate (R02412, EC 2.7.1.71). Catalysed by shikimate kinase: aroK (NCTC10937_00609).
6) Shikimate 3-phosphate <=> 5-O-(1-Carboxyvinyl)-3-phosphoshikimate. Phosphoenolpyruvate + Shikimate 3-phosphate <=> Orthophosphate + 5-O-(1-Carboxyvinyl)-3-phosphoshikimate (R03460, EC 2.5.1.19). Catalysed by 3-phosphoshikimate 1-carboxyvinyltransferase: aroA_2 (NCTC10937_04654); cyclohexadieny/prephenate dehydrogenase / 3-phosphoshikimate 1-carboxyvinyltransferase: aroA_1 (NCTC10937_03983).
7) 5-O-(1-Carboxyvinyl)-3-phosphoshikimate <=> Chorismate. 5-O-(1-Carboxyvinyl)-3-phosphoshikimate <=> Chorismate + Orthophosphate (R01714, EC 4.2.3.5). Catalysed by chorismate synthase: aroC (NCTC10937_01835).

## Tryptophan biosynthesis, chorismate => tryptophan (module M00023, complete in this genome)
1) Chorismate <=> Anthranilate. Chorismate + Ammonia <=> Anthranilate + Pyruvate + H2O (R00985, EC 4.1.3.27). Catalysed by anthranilate synthase component I: trpE (NCTC10937_04922); anthranilate synthase component II: trpG (NCTC10937_04912). Alternatively: Chorismate + L-Glutamine <=> Anthranilate + Pyruvate + L-Glutamate (R00986, EC 4.1.3.27). Catalysed by anthranilate synthase component I: trpE; anthranilate synthase component II: trpG.
2) Anthranilate <=> N-(5-Phospho-D-ribosyl)anthranilate. N-(5-Phospho-D-ribosyl)anthranilate + Diphosphate <=> Anthranilate + 5-Phospho-alpha-D-ribose 1-diphosphate (R01073, EC 2.4.2.18). Catalysed by anthranilate phosphoribosyltransferase: trpD (NCTC10937_04911).
3) N-(5-Phospho-D-ribosyl)anthranilate <=> 1-(2-Carboxyphenylamino)-1-deoxy-D-ribulose 5-phosphate (R03509, EC 5.3.1.24). Catalysed by phosphoribosylanthranilate isomerase: trpF (NCTC10937_01725).
4) 1-(2-Carboxyphenylamino)-1-deoxy-D-ribulose 5-phosphate <=> Indoleglycerol phosphate. 1-(2-Carboxyphenylamino)-1-deoxy-D-ribulose 5-phosphate <=> Indoleglycerol phosphate + CO2 + H2O (R03508, EC 4.1.1.48). Catalysed by indole-3-glycerol phosphate synthase: trpC (NCTC10937_04910).
5) Indoleglycerol phosphate <=> L-Tryptophan. L-Serine + Indoleglycerol phosphate <=> L-Tryptophan + D-Glyceraldehyde 3-phosphate + H2O (R02722, EC 4.2.1.20). Catalysed by tryptophan synthase alpha chain: trpA (NCTC10937_00026); tryptophan synthase beta chain: trpB (NCTC10937_00027).

## Threonine biosynthesis, aspartate => homoserine => threonine (module M00018, complete in this genome)
1) L-Aspartate <=> 4-Phospho-L-aspartate. ATP + L-Aspartate <=> ADP + 4-Phospho-L-aspartate (R00480, EC 2.7.2.4). Catalysed by aspartate kinase: lysC (NCTC10937_03861).
2) 4-Phospho-L-aspartate <=> L-Aspartate 4-semialdehyde. L-Aspartate 4-semialdehyde + Orthophosphate + NADP+ <=> 4-Phospho-L-aspartate + NADPH + H+ (R02291, EC 1.2.1.11). Catalysed by aspartate-semialdehyde dehydrogenase: asd (NCTC10937_03316).
3) L-Aspartate 4-semialdehyde <=> L-Homoserine. L-Homoserine + NAD+ <=> L-Aspartate 4-semialdehyde + NADH + H+ (R01773, EC 1.1.1.3). Catalysed by homoserine dehydrogenase: hom (NCTC10937_01407). Alternatively: L-Homoserine + NADP+ <=> L-Aspartate 4-semialdehyde + NADPH + H+ (R01775, EC 1.1.1.3). Catalysed by homoserine dehydrogenase: hom.
4) L-Homoserine <=> O-Phospho-L-homoserine. ATP + L-Homoserine <=> ADP + O-Phospho-L-homoserine (R01771, EC 2.7.1.39). Catalysed by homoserine kinase type II: thrB (NCTC10937_00089).
5) O-Phospho-L-homoserine <=> L-Threonine. O-Phospho-L-homoserine + H2O <=> L-Threonine + Orthophosphate (R01466, EC 4.2.3.1). Catalysed by threonine synthase: thrC (NCTC10937_01408).

## Leucine biosynthesis, 2-oxoisovalerate => 2-oxoisocaproate (module M00432, complete in this genome)
1) 3-Methyl-2-oxobutanoic acid + Acetyl-CoA <=> alpha-Isopropylmalate. alpha-Isopropylmalate + CoA <=> Acetyl-CoA + 3-Methyl-2-oxobutanoic acid + H2O (R01213, EC 2.3.3.13). Catalysed by 2-isopropylmalate synthase: leuA (NCTC10937_01371).
2) alpha-Isopropylmalate <=> (2R,3S)-3-Isopropylmalate. alpha-Isopropylmalate <=> 2-Isopropylmaleate + H2O (R03968, EC 4.2.1.33). Catalysed by 3-isopropylmalate/(R)-2-methylmalate dehydratase large subunit: leuC (NCTC10937_03320); 3-isopropylmalate/(R)-2-methylmalate dehydratase small subunit: leuD1 (NCTC10937_03319). Then: (2R,3S)-3-Isopropylmalate <=> 2-Isopropylmaleate + H2O (R04001, EC 4.2.1.33). Catalysed by 3-isopropylmalate/(R)-2-methylmalate dehydratase large subunit: leuC; 3-isopropylmalate/(R)-2-methylmalate dehydratase small subunit: leuD1.
3) (2R,3S)-3-Isopropylmalate => 4-Methyl-2-oxopentanoate. (2R,3S)-3-Isopropylmalate + NAD+ <=> (2S)-2-Isopropyl-3-oxosuccinate + NADH + H+ (R04426, EC 1.1.1.85). Catalysed by 3-isopropylmalate dehydrogenase: leuB_1 (NCTC10937_03063), leuB_2 (NCTC10937_03317). Then: 4-Methyl-2-oxopentanoate + CO2 <=> (2S)-2-Isopropyl-3-oxosuccinate (R01652). Non-enzymatic.

## dTDP-L-Rha biosynthesis, Glc-1P => dTDP-L-Rha (module M00793, complete in this genome)
1) D-Glucose 1-phosphate <=> dTDP-glucose. dTTP + D-Glucose 1-phosphate <=> Diphosphate + dTDP-glucose (R02328, EC 2.7.7.24). Catalysed by glucose-1-phosphate thymidylyltransferase: rmlA (NCTC10937_00255), rmlA1 (NCTC10937_04916).
2) dTDP-glucose <=> dTDP-4-oxo-6-deoxy-D-glucose. dTDP-glucose <=> dTDP-4-oxo-6-deoxy-D-glucose + H2O (R06513, EC 4.2.1.46). Catalysed by dTDP-glucose 4,6-dehydratase: rffG (NCTC10937_00256), rfbB (NCTC10937_04914).
3) dTDP-4-oxo-6-deoxy-D-glucose <=> dTDP-4-dehydro-beta-L-rhamnose (R06514, EC 5.1.3.13). Catalysed by dTDP-4-dehydrorhamnose 3,5-epimerase: rmlC_1 (NCTC10937_00254), rmlC_2 (NCTC10937_04917).
4) dTDP-4-dehydro-beta-L-rhamnose <=> dTDP-L-rhamnose. dTDP-L-rhamnose + NADP+ <=> dTDP-4-dehydro-beta-L-rhamnose + NADPH + H+ (R02777, EC 1.1.1.133). Catalysed by dTDP-4-dehydrorhamnose reductase: rfbD_1 (NCTC10937_00253), rfbD_2 (NCTC10937_04834), rfbD_3 (NCTC10937_04915).

## Phenylalanine biosynthesis, chorismate => phenylpyruvate => phenylalanine (module M00024, complete in this genome)
1) Chorismate <=> Prephenate (R01715, EC 5.4.99.5). Catalysed by chorismate mutase: NCTC10937_04988; chorismate mutase / prephenate dehydratase: pheA (NCTC10937_03985).
2) Prephenate <=> Phenylpyruvate. Prephenate <=> Phenylpyruvate + H2O + CO2 (R01373, EC 4.2.1.51, 4.2.1.91). Catalysed by cyclohexadienyl dehydratase: pheC (NCTC10937_01337); chorismate mutase / prephenate dehydratase: pheA.
3) Phenylpyruvate <=> L-Phenylalanine. L-Phenylalanine + 2-Oxoglutarate <=> Phenylpyruvate + L-Glutamate (R00694, EC 2.6.1.57, 2.6.1.9). Catalysed by histidinol-phosphate aminotransferase: hisC, hisC2; aromatic-amino-acid transaminase: tyrB_1 (NCTC10937_00065), tyrB_2 (NCTC10937_03332).

## Tyrosine biosynthesis, chorismate => arogenate => tyrosine (module M00040, complete in this genome)
1) Chorismate <=> Prephenate. Reaction R01715 (NCTC10937_04988, pheA), as in step 1 of module M00024.
2) Prephenate <=> L-Arogenate. Oxaloacetate + L-Arogenate <=> L-Aspartate + Prephenate (R01731, EC 2.6.1.57). Catalysed by aromatic-amino-acid transaminase: tyrB_1, tyrB_2.
3) L-Arogenate <=> L-Tyrosine. L-Arogenate + NAD+ <=> L-Tyrosine + CO2 + NADH + H+ (R00732, EC 1.3.1.43). Catalysed by cyclohexadieny/prephenate dehydrogenase / 3-phosphoshikimate 1-carboxyvinyltransferase: aroA_1.

## Cysteine biosynthesis, serine => cysteine (module M00021, complete in this genome)
1) L-Serine <=> O-Acetyl-L-serine. L-Serine + Acetyl-CoA <=> O-Acetyl-L-serine + CoA (R00586, EC 2.3.1.30). Catalysed by serine O-acetyltransferase: cysE_1 (NCTC10937_01350), cysE_2 (NCTC10937_05000).
2) O-Acetyl-L-serine + Hydrogen sulfide <=> L-Cysteine. O-Acetyl-L-serine + Hydrogen sulfide <=> L-Cysteine + Acetate (R00897, EC 2.5.1.47). Catalysed by cysteine synthase: cysK (NCTC10937_01591).

## C5 isoprenoid biosynthesis, non-mevalonate pathway (module M00096, partly present)
1) D-Glyceraldehyde 3-phosphate + Pyruvate <=> 1-Deoxy-D-xylulose 5-phosphate. Pyruvate + D-Glyceraldehyde 3-phosphate <=> 1-Deoxy-D-xylulose 5-phosphate + CO2 (R05636, EC 2.2.1.7). Catalysed by 1-deoxy-D-xylulose-5-phosphate synthase: dxs_2 (NCTC10937_04813).
2) 1-Deoxy-D-xylulose 5-phosphate <=> 2-C-Methyl-D-erythritol 4-phosphate. 2-C-Methyl-D-erythritol 4-phosphate + NADP+ <=> 1-Deoxy-D-xylulose 5-phosphate + NADPH + H+ (R05688, EC 1.1.1.267). Catalysed by 1-deoxy-D-xylulose-5-phosphate reductoisomerase: dxr (NCTC10937_01473).
3) 2-C-Methyl-D-erythritol 4-phosphate <=> 4-(Cytidine 5'-diphospho)-2-C-methyl-D-erythritol. 2-C-Methyl-D-erythritol 4-phosphate + CTP <=> 4-(Cytidine 5'-diphospho)-2-C-methyl-D-erythritol + Diphosphate (R05633, EC 2.7.7.60). Catalysed by 2-C-methyl-D-erythritol 4-phosphate cytidylyltransferase: ispD (NCTC10937_01489).
4) 4-(Cytidine 5'-diphospho)-2-C-methyl-D-erythritol <=> 2-Phospho-4-(cytidine 5'-diphospho)-2-C-methyl-D-erythritol. 4-(Cytidine 5'-diphospho)-2-C-methyl-D-erythritol + ATP <=> 2-Phospho-4-(cytidine 5'-diphospho)-2-C-methyl-D-erythritol + ADP (R05634, EC 2.7.1.148). Catalysed by 4-diphosphocytidyl-2-C-methyl-D-erythritol kinase: ipk (NCTC10937_04399).
5) 2-Phospho-4-(cytidine 5'-diphospho)-2-C-methyl-D-erythritol <=> 2-C-Methyl-D-erythritol 2,4-cyclodiphosphate. 2-Phospho-4-(cytidine 5'-diphospho)-2-C-methyl-D-erythritol <=> 2-C-Methyl-D-erythritol 2,4-cyclodiphosphate + CMP (R05637, EC 4.6.1.12). Catalysed by 2-C-methyl-D-erythritol 2,4-cyclodiphosphate synthase: ispF (NCTC10937_01493).
6) 2-C-Methyl-D-erythritol 2,4-cyclodiphosphate <=> 1-Hydroxy-2-methyl-2-butenyl 4-diphosphate. 2-C-Methyl-D-erythritol 2,4-cyclodiphosphate + 2 Reduced ferredoxin <=> 1-Hydroxy-2-methyl-2-butenyl 4-diphosphate + H2O + 2 Oxidized ferredoxin (R08689, EC 1.17.7.1). Catalysed by (E)-4-hydroxy-3-methylbut-2-enyl-diphosphate synthase: ispG (NCTC10937_01363). Alternatively: 1-Hydroxy-2-methyl-2-butenyl 4-diphosphate + H2O + Oxidized flavodoxin <=> 2-C-Methyl-D-erythritol 2,4-cyclodiphosphate + Reduced flavodoxin (R10859, EC 1.17.7.3). Catalysed by (E)-4-hydroxy-3-methylbut-2-enyl-diphosphate synthase: ispG.
7) 1-Hydroxy-2-methyl-2-butenyl 4-diphosphate <=> Isopentenyl diphosphate. 1-Hydroxy-2-methyl-2-butenyl 4-diphosphate + 2 Reduced ferredoxin + 2 H+ <=> Isopentenyl diphosphate + 2 Oxidized ferredoxin + H2O (R05884, EC 1.17.7.4). Catalysed by 4-hydroxy-3-methylbut-2-en-1-yl diphosphate reductase: ispH (NCTC10937_00946).
8) Isopentenyl diphosphate <=> Dimethylallyl diphosphate. Reaction R01123. No gene is listed for this step.

## Lysine biosynthesis, DAP aminotransferase pathway, aspartate => lysine (module M00527, partly present)
1) L-Aspartate <=> 4-Phospho-L-aspartate. Reaction R00480 (lysC), as in step 1 of module M00018.
2) 4-Phospho-L-aspartate <=> L-Aspartate 4-semialdehyde. Reaction R02291 (asd), as in step 2 of module M00018.
3) L-Aspartate 4-semialdehyde <=> (2S,4S)-4-Hydroxy-2,3,4,5-tetrahydrodipicolinate. L-Aspartate 4-semialdehyde + Pyruvate <=> (2S,4S)-4-Hydroxy-2,3,4,5-tetrahydrodipicolinate + H2O (R10147, EC 4.3.3.7). Catalysed by 4-hydroxy-tetrahydrodipicolinate synthase: dapA_1 (NCTC10937_01557), dapA_2 (NCTC10937_02141).
4) (2S,4S)-4-Hydroxy-2,3,4,5-tetrahydrodipicolinate <=> 2,3,4,5-Tetrahydrodipicolinate. 2,3,4,5-Tetrahydrodipicolinate + NAD+ + H2O <=> (2S,4S)-4-Hydroxy-2,3,4,5-tetrahydrodipicolinate + NADH + H+ (R04198, EC 1.17.1.8). Catalysed by 4-hydroxy-tetrahydrodipicolinate reductase: dapB (NCTC10937_04528). Alternatively: 2,3,4,5-Tetrahydrodipicolinate + NADP+ + H2O <=> (2S,4S)-4-Hydroxy-2,3,4,5-tetrahydrodipicolinate + NADPH + H+ (R04199, EC 1.17.1.8). Catalysed by 4-hydroxy-tetrahydrodipicolinate reductase: dapB.
5) 2,3,4,5-Tetrahydrodipicolinate <=> LL-2,6-Diaminoheptanedioate. Reaction R07613. No gene is listed for this step.
6) LL-2,6-Diaminoheptanedioate <=> meso-2,6-Diaminoheptanedioate (R02735, EC 5.1.1.7). Catalysed by diaminopimelate epimerase: dapF_1 (NCTC10937_00130), dapF_2 (NCTC10937_03260), dapF_3 (NCTC10937_04112).
7) meso-2,6-Diaminoheptanedioate <=> L-Lysine. meso-2,6-Diaminoheptanedioate <=> L-Lysine + CO2 (R00451, EC 4.1.1.20). Catalysed by diaminopimelate decarboxylase: lysA (NCTC10937_00129).

## Glyoxylate cycle (module M00012, partly present)
1) Acetyl-CoA + Oxaloacetate <=> Citrate. Citrate + CoA <=> Acetyl-CoA + H2O + Oxaloacetate (R00351, EC 2.3.3.1, 2.3.3.5). Catalysed by citrate synthase: gltA (NCTC10937_03296); 2-methylcitrate synthase: prpC (NCTC10937_02039).
